Nucleotide interconversion in Faecalibacterium cf ERR1022328
Subsystem of AGORA2 Faecalibacterium cf ERR1022328, a genome-scale metabolic model of Faecalibacterium cf ERR1022328, version 2.01. It holds 45 reactions and 31 genes.

1. Adenylate Kinase (ADK1), EC 2.7.4.3
   AMP + ATP ⇌ 2 ADP  (cytosol)
   Genes: ERR1022328.contigs.RAST.CDS.2155

2. Adenylate Cyclase (ADNCYC), EC 4.6.1.1
   ATP → 3,5-cyclic AMP(1-) + Diphosphate  (cytosol)
   Genes: (ERR1022328.contigs.RAST.CDS.2538 or ERR1022328.contigs.RAST.CDS.2394) or (ERR1022328.contigs.RAST.CDS.2394 or ERR1022328.contigs.RAST.CDS.2538)

3. ADPribose Diphosphatase (ADPRDP), EC 3.6.1.13
   ADPribose + H2O → AMP + 2 H+ + alpha-D-Ribose 5-phosphate  (cytosol)
   Genes: ERR1022328.contigs.RAST.CDS.1288

4. Adenylosuccinate Synthase (ADSS), EC 6.3.4.4
   L-aspartate + GTP + IMP → N6-(1,2-Dicarboxyethyl)-AMP + GDP + 2 H+ + phosphate  (cytosol)
   Genes: ERR1022328.contigs.RAST.CDS.381 or ERR1022328.contigs.RAST.CDS.1372

5. 3, 5-Bisphosphate Nucleotidase (BPNT), EC 3.1.3.7, 3.1.3.97
   H2O + adenosine 3,5-bismonophosphate(4-) → AMP + phosphate  (cytosol)

6. ATPcytidine 5-Phosphotransferase (CYTDK1), EC 2.7.1.213, 2.7.1.48
   ATP + Cytidine → ADP + CMP + H+  (cytosol)
   Genes: ERR1022328.contigs.RAST.CDS.2657 or ERR1022328.contigs.RAST.CDS.2192 or ERR1022328.contigs.RAST.CDS.1150

7. cytidine kinase (GTP) (CYTDK2), EC 2.7.1.213, 2.7.1.48
   Cytidine + GTP → CMP + GDP + H+  (cytosol)
   Genes: ERR1022328.contigs.RAST.CDS.2192 or ERR1022328.contigs.RAST.CDS.2657 or ERR1022328.contigs.RAST.CDS.1150

8. ITPcytidine 5-phosphotransferase (CYTDK3), EC 2.7.4.14
   Cytidine + ITP(3-) → CMP + H+ + IDP(3-)  (cytosol)
   Genes: ERR1022328.contigs.RAST.CDS.271 or ERR1022328.contigs.RAST.CDS.1916 or ERR1022328.contigs.RAST.CDS.984

9. Cytidylate Kinase (CMP) (CYTK1), EC 2.7.4.14, 2.7.4.25
   ATP + CMP ⇌ ADP + CDP  (cytosol)
   Genes: ERR1022328.contigs.RAST.CDS.984 or ERR1022328.contigs.RAST.CDS.1916 or ERR1022328.contigs.RAST.CDS.271

10. Ribonucleoside-Diphosphate Reductase (CDP) (RNDR3), EC 1.17.4.1
   CDP + Reduced thioredoxin → dCDP + H2O + Oxidized thioredoxin  (cytosol)
   Genes: ERR1022328.contigs.RAST.CDS.315 or ERR1022328.contigs.RAST.CDS.314

11. Cytidylate Kinase (dCMP) (CYTK2), EC 2.7.4.13, 2.7.4.14, 2.7.4.25
   ATP + dCMP ⇌ ADP + dCDP  (cytosol)
   Genes: ERR1022328.contigs.RAST.CDS.984 or ERR1022328.contigs.RAST.CDS.1916 or ERR1022328.contigs.RAST.CDS.271

12. Deoxyguanylate Kinase (dGMP:ATP) (DGK1), EC 2.7.4.12, 2.7.4.13, 2.7.4.8
   ATP + dGMP ⇌ ADP + dGDP  (cytosol)
   Genes: ERR1022328.contigs.RAST.CDS.2607

13. Deoxyuridine Kinase (ATP:Deoxyuridine) (DURIK1), EC 2.7.1.145, 2.7.1.21
   ATP + Deoxyuridine → ADP + dUMP + H+  (cytosol)
   Genes: ERR1022328.contigs.RAST.CDS.2032

14. Deoxyuridine Phosphorylase (DURIPP), EC 2.4.2.1, 2.4.2.2, 2.4.2.3, 2.4.2.4
   Deoxyuridine + phosphate ⇌ 2-Deoxy-D-ribose 1-phosphate + uracil  (cytosol)
   Genes: (ERR1022328.contigs.RAST.CDS.2680 or ERR1022328.contigs.RAST.CDS.159 or ERR1022328.contigs.RAST.CDS.151) or ERR1022328.contigs.RAST.CDS.2673

15. IMP Dehydrogenase (IMPD), EC 1.1.1.205
   H2O + IMP + NAD+ → H+ + NADH + Xanthosine 5-phosphate  (cytosol)
   Genes: ERR1022328.contigs.RAST.CDS.1569 or ERR1022328.contigs.RAST.CDS.2435

16. GMP Synthase (GMPS2), EC 6.3.5.2
   ATP + L-glutamine + H2O + Xanthosine 5-phosphate → AMP + L-glutamate + GMP + 2 H+ + Diphosphate  (cytosol)
   Genes: ERR1022328.contigs.RAST.CDS.2619

17. Guanylate Kinase (GMP:ATP) (GK1), EC 2.7.4.8
   ATP + GMP ⇌ ADP + GDP  (cytosol)
   Genes: ERR1022328.contigs.RAST.CDS.2607

18. guanylate kinase (GMPdATP) (GK2), EC 2.7.4.8
   dATP + GMP ⇌ dADP + GDP  (cytosol)
   Genes: ERR1022328.contigs.RAST.CDS.2607

19. ATP:AMP Phosphotransferase Ec:2.7.4.11 (r0345)
   ATP + dAMP(2-) ⇌ ADP + dADP  (cytosol)
   Genes: ERR1022328.contigs.RAST.CDS.2155

20. 5-Nucleotidase (GMP) (NTD9), EC 3.1.3.5
   GMP + H2O → Guanosine + phosphate  (cytosol)
   Genes: ERR1022328.contigs.RAST.CDS.1310 or ERR1022328.contigs.RAST.CDS.2376

21. 5-Nucleotidase (XMP) (NTD10), EC 3.1.3.5
   H2O + Xanthosine 5-phosphate → phosphate + xanthosine  (cytosol)
   Genes: ERR1022328.contigs.RAST.CDS.1310 or ERR1022328.contigs.RAST.CDS.2376

22. Purine-Nucleoside Phosphorylase (Xanthosine) (PUNP7), EC 2.4.2.-, 2.4.2.1
   phosphate + xanthosine ⇌ alpha-D-Ribose 1-phosphate + Xanthine  (cytosol)
   Genes: ERR1022328.contigs.RAST.CDS.2680 or ERR1022328.contigs.RAST.CDS.151 or ERR1022328.contigs.RAST.CDS.159

23. Purine-Nucleoside Phosphorylase (Adenosine) (PUNP1), EC 2.4.2.1
   Adenosine + phosphate ⇌ Adenine + alpha-D-Ribose 1-phosphate  (cytosol)
   Genes: ERR1022328.contigs.RAST.CDS.2680 or ERR1022328.contigs.RAST.CDS.151 or ERR1022328.contigs.RAST.CDS.159

24. adenine deaminase (ADD), EC 3.5.4.2
   Adenine + H2O + H+ → Hypoxanthine + Ammonium  (cytosol)
   Genes: ERR1022328.contigs.RAST.CDS.76

25. hypoxanthine dehydrogenase (HXAND), EC 1.17.1.4
   H2O + Hypoxanthine + NAD+ → H+ + NADH + Xanthine  (cytosol)
   Genes: ERR1022328.contigs.RAST.CDS.2365

26. Nucleoside-Diphosphate Kinase (ATP:GDP) (NDPK1), EC 2.7.4.6
   ATP + GDP ⇌ ADP + GTP  (cytosol)

27. Nucleoside-Diphosphate Kinase (ATP:UDP) (NDPK2), EC 2.7.4.6
   ATP + UDP ⇌ ADP + UTP  (cytosol)

28. CTP Synthase (NH3) (CTPS1), EC 6.3.4.2
   ATP + Ammonium + UTP → ADP + CTP + 2 H+ + phosphate  (cytosol)
   Genes: ERR1022328.contigs.RAST.CDS.2401

29. ribonucleoside-triphosphate reductase (CTP) (RNTR3), EC 1.17.4.2
   CTP + Reduced thioredoxin → dCTP + H2O + Oxidized thioredoxin  (cytosol)
   Genes: ERR1022328.contigs.RAST.CDS.849

30. UTPcytidine 5-phosphotransferase (CYTDK4), EC 2.7.1.48
   Cytidine + UTP → CMP + H+ + UDP  (cytosol)
   Genes: ERR1022328.contigs.RAST.CDS.1150 or ERR1022328.contigs.RAST.CDS.2657 or ERR1022328.contigs.RAST.CDS.2192

31. ribonucleoside-triphosphate reductase (UTP) (RNTR4), EC 1.17.4.2
   Reduced thioredoxin + UTP → dUTP + H2O + Oxidized thioredoxin  (cytosol)
   Genes: ERR1022328.contigs.RAST.CDS.849

32. 5-Nucleotidase (dAMP) (NTD6), EC 3.1.3.5, 3.1.3.89
   dAMP(2-) + H2O → 2-deoxyadenosine + phosphate  (cytosol)
   Genes: ERR1022328.contigs.RAST.CDS.2376 or ERR1022328.contigs.RAST.CDS.1310

33. 5-Nucleotidase (AMP) (NTD7), EC 3.1.3.5
   AMP + H2O → Adenosine + phosphate  (cytosol)
   Genes: ERR1022328.contigs.RAST.CDS.2376 or ERR1022328.contigs.RAST.CDS.1310

34. 5-Nucleotidase (dGMP) (NTD8), EC 3.1.3.5, 3.1.3.89
   dGMP + H2O → Deoxyguanosine + phosphate  (cytosol)
   Genes: ERR1022328.contigs.RAST.CDS.1310 or ERR1022328.contigs.RAST.CDS.2376

35. Ribonucleoside-Diphosphate Reductase (ADP) (RNDR1), EC 1.17.4.1
   ADP + Reduced thioredoxin → dADP + H2O + Oxidized thioredoxin  (cytosol)
   Genes: ERR1022328.contigs.RAST.CDS.315 or ERR1022328.contigs.RAST.CDS.314

36. Ribonucleoside-Diphosphate Reductase (GDP) (RNDR2), EC 1.17.4.1
   GDP + Reduced thioredoxin → dGDP + H2O + Oxidized thioredoxin  (cytosol)
   Genes: ERR1022328.contigs.RAST.CDS.315 or ERR1022328.contigs.RAST.CDS.314

37. Ribonucleoside-Diphosphate Reductase (UDP) (RNDR4), EC 1.17.4.1
   Reduced thioredoxin + UDP → dUDP + H2O + Oxidized thioredoxin  (cytosol)
   Genes: ERR1022328.contigs.RAST.CDS.315 or ERR1022328.contigs.RAST.CDS.314

38. ribonucleoside-triphosphate reductase (ATP) (RNTR1), EC 1.17.4.2
   ATP + Reduced thioredoxin → dATP + H2O + Oxidized thioredoxin  (cytosol)
   Genes: ERR1022328.contigs.RAST.CDS.849

39. ribonucleoside-triphosphate reductase (GTP) (RNTR2), EC 1.17.4.2
   GTP + Reduced thioredoxin → dGTP + H2O + Oxidized thioredoxin  (cytosol)
   Genes: ERR1022328.contigs.RAST.CDS.849

40. Nucleoside triphosphate tripolyhydrolase (NTPTP1), EC 3.1.5.1
   dGTP + H2O → Deoxyguanosine + triphosphate(5-)  (cytosol)
   Genes: ERR1022328.contigs.RAST.CDS.2631

41. adenylate kinase (Inorganic triphosphate) (ADK2), EC 2.7.4.3
   AMP + triphosphate(5-) ⇌ ADP + Diphosphate  (cytosol)
   Genes: ERR1022328.contigs.RAST.CDS.2155

42. Thymidine Kinase (ATP:Thymidine) (TMDK1), EC 2.7.1.145, 2.7.1.21
   ATP + Thymidine → ADP + dTMP + H+  (cytosol)
   Genes: ERR1022328.contigs.RAST.CDS.2032

43. DTMP Kinase (DTMPK), EC 2.7.4.12, 2.7.4.13, 2.7.4.9
   ATP + dTMP → ADP + dTDP  (cytosol)
   Genes: ERR1022328.contigs.RAST.CDS.1664

44. Nucleoside-Diphosphate Kinase (ATP:dTDP) (NDPK4), EC 2.7.4.6
   ATP + dTDP ⇌ ADP + dTTP  (cytosol)

45. UMP Kinase (UMPK), EC 2.7.4.14, 2.7.4.22, 2.7.4.4
   ATP + UMP ⇌ ADP + UDP  (cytosol)

Genes: ERR1022328.contigs.RAST.CDS.76, ERR1022328.contigs.RAST.CDS.2155, ERR1022328.contigs.RAST.CDS.2538, ERR1022328.contigs.RAST.CDS.2394, ERR1022328.contigs.RAST.CDS.1288, ERR1022328.contigs.RAST.CDS.381, ERR1022328.contigs.RAST.CDS.1372, ERR1022328.contigs.RAST.CDS.2401, ERR1022328.contigs.RAST.CDS.2657, ERR1022328.contigs.RAST.CDS.2192, ERR1022328.contigs.RAST.CDS.1150, ERR1022328.contigs.RAST.CDS.271, ERR1022328.contigs.RAST.CDS.1916, ERR1022328.contigs.RAST.CDS.984, ERR1022328.contigs.RAST.CDS.2607, ERR1022328.contigs.RAST.CDS.1664, ERR1022328.contigs.RAST.CDS.2032, ERR1022328.contigs.RAST.CDS.2680, ERR1022328.contigs.RAST.CDS.159, ERR1022328.contigs.RAST.CDS.151, ERR1022328.contigs.RAST.CDS.2673, ERR1022328.contigs.RAST.CDS.2619, ERR1022328.contigs.RAST.CDS.2365, ERR1022328.contigs.RAST.CDS.1569, ERR1022328.contigs.RAST.CDS.2435, ERR1022328.contigs.RAST.CDS.1310, ERR1022328.contigs.RAST.CDS.2376, ERR1022328.contigs.RAST.CDS.2631, ERR1022328.contigs.RAST.CDS.315, ERR1022328.contigs.RAST.CDS.314, ERR1022328.contigs.RAST.CDS.849